GCF_964249565.1 (pascalaldo/bigg_models_data): Nucleotide Metabolism
Organism: an organism or community that the file does not name
43 reactions and 14 genes.
The model file names no subsystems; reactions are grouped by the subsystem or pathway that their identifiers have in BiGG, VMH, KEGG or MetaCyc, so a group may be only a fragment of its pathway.

1. Adenylate kinase (Inorganic triphosphate), EC 2.7.4.3
   AMP + Inorganic triphosphate <-> ADP + Diphosphate  (cytosol)
   Genes: CLOINNGCF_964249565_04905

2. Adenylate kinase (Inorganic triphosphate)
   AMP + Inorganic triphosphate <-> ADP + Diphosphate  (cytosol)
   Genes: CLOINNGCF_964249565_04905

3. NCAIR synthetase and NCAIR mutase
   5-amino-1-(5-phospho-D-ribosyl)imidazole + ATP + Bicarbonate -> 5-amino-1-(5-phospho-D-ribosyl)imidazole-4-carboxylate + ADP + H+ + Phosphate  (cytosol)
   Genes: CLOINNGCF_964249565_14155

4. DTTP cytidine 5'-phosphotransferase
   Cytidine + DTTP <-> CMP + DTDP + H+  (cytosol)
   Genes: CLOINNGCF_964249565_20725

5. NAD kinase dTTP
   DTTP + NAD+ <-> DTDP + NADP+ + H+  (cytosol)
   Genes: CLOINNGCF_964249565_13910

6. CMP deaminase, EC 3.5.4.12
   CMP + H2O + H+ -> Ammonium + UMP  (cytosol)
   Genes: CLOINNGCF_964249565_16340

7. CTP synthase  NH3, EC 6.3.4.2
   ATP + Ammonium + UTP -> ADP + CTP + 2 H+ + Phosphate  (cytosol)
   Genes: CLOINNGCF_964249565_01720

8. Cytidine kinase (ATP)
   ATP + Cytidine -> ADP + CMP + H+  (cytosol)
   Genes: CLOINNGCF_964249565_20725

9. Cytidine kinase (GTP)
   Cytidine + GTP -> CMP + GDP + H+  (cytosol)
   Genes: CLOINNGCF_964249565_20725

10. Cytidylate kinase (dCMP,dGTP)
   Cytidine + DGTP <-> CMP + DGDP + H+  (cytosol)
   Genes: CLOINNGCF_964249565_20725

11. DATP cytidine 5'-phosphotransferase
   Cytidine + DATP -> CMP + DADP + H+  (cytosol)
   Genes: CLOINNGCF_964249565_20725

12. DATP uridine 5'-phosphotransferase
   DATP + Uridine -> DADP + UMP + H+  (cytosol)
   Genes: CLOINNGCF_964249565_20725

13. DCTP cytidine 5'-phosphotransferase
   Cytidine + DCTP -> CMP + DCDP + H+  (cytosol)
   Genes: CLOINNGCF_964249565_20725

14. DGTP uridine 5'-phosphotransferase
   DGTP + Uridine -> DGDP + UMP + H+  (cytosol)
   Genes: CLOINNGCF_964249565_20725

15. Dihydoorotic acid dehydrogenase NAD
   (S)-Dihydroorotate + NAD+ -> H+ + NADH + Orotate  (cytosol)
   Genes: CLOINNGCF_964249565_13655 and CLOINNGCF_964249565_13660

16. Deoxyribokinase
   ATP + Deoxyribose -> 2-Deoxy-D-ribose 5-phosphate + ADP + H+  (cytosol)
   Genes: CLOINNGCF_964249565_11490

17. DTTP uridine 5'-phosphotransferase
   DTTP + Uridine -> DTDP + UMP + H+  (cytosol)
   Genes: CLOINNGCF_964249565_20725

18. DUTP cytidine 5'-phosphotransferase
   Cytidine + DUTP -> CMP + DUDP + H+  (cytosol)
   Genes: CLOINNGCF_964249565_20725

19. Deoxyuridine phosphorylase
   Deoxyuridine + Phosphate <-> 2-Deoxy-D-ribose 1-phosphate + Uracil  (cytosol)
   Genes: CLOINNGCF_964249565_07420 or CLOINNGCF_964249565_20200

20. Purine-nucleoside phosphorylase (Deoxyadenosine)
   Deoxyadenosine + Phosphate <-> 2-Deoxy-D-ribose 1-phosphate + Adenine  (cytosol)
   Genes: CLOINNGCF_964249565_20200

21. Purine-nucleoside phosphorylase (Deoxyguanosine)
   Deoxyguanosine + Phosphate <-> 2-Deoxy-D-ribose 1-phosphate + Guanine  (cytosol)
   Genes: CLOINNGCF_964249565_20200

22. Purine-nucleoside phosphorylase (Deoxyinosine)
   Deoxyinosine + Phosphate <-> 2-Deoxy-D-ribose 1-phosphate + Hypoxanthine  (cytosol)
   Genes: CLOINNGCF_964249565_20200

23. Purine-nucleoside phosphorylase (Inosine)
   Inosine + Phosphate <-> Hypoxanthine + Alpha-D-Ribose 1-phosphate  (cytosol)
   Genes: CLOINNGCF_964249565_20200

24. Purine-nucleoside phosphorylase (Adenosine)
   Adenosine + Phosphate <-> Adenine + Alpha-D-Ribose 1-phosphate  (cytosol)
   Genes: CLOINNGCF_964249565_20200

25. Purine-nucleoside phosphorylase (Xanthosine)
   Phosphate + Xanthosine <-> Alpha-D-Ribose 1-phosphate + Xanthine  (cytosol)
   Genes: CLOINNGCF_964249565_20200

26. Pyrimidine-nucleoside phosphorylase (cytosine)
   Cytidine + Phosphate <-> Cytosine + Alpha-D-Ribose 1-phosphate  (cytosol)
   Genes: CLOINNGCF_964249565_07420

27. DUTP uridine 5'-phosphotransferase
   DUTP + Uridine -> DUDP + UMP + H+  (cytosol)
   Genes: CLOINNGCF_964249565_20725

28. 5-Methylcytosine aminohydrolase, EC 3.5.4.1
   5-Methylcytosine + H2O + H+ -> Ammonium + Thymine  (cytosol)
   Genes: CLOINNGCF_964249565_13880

29. Nucleoside triphosphate pyrophosphorylase (ditp)
   DITP(4-) + H2O -> DIMP C10H12N4O7P + Diphosphate + H+  (cytosol)
   Genes: CLOINNGCF_964249565_10735

30. Nucleoside triphosphate pyrophosphorylase (xtp)
   H2O + XTP -> Diphosphate + Xanthosine 5'-phosphate + H+  (cytosol)
   Genes: CLOINNGCF_964249565_10735

31. Nucleoside triphosphate pyrophosphorylase (dgtp)
   DGTP + H2O -> DGMP + Diphosphate + H+  (cytosol)
   Genes: CLOINNGCF_964249565_10735

32. Nucleoside triphosphate pyrophosphorylase (gtp)
   GTP + H2O -> GMP + Diphosphate + H+  (cytosol)
   Genes: CLOINNGCF_964249565_10735

33. Nucleoside triphosphate pyrophosphorylase (utp)
   H2O + UTP -> Diphosphate + UMP + H+  (cytosol)
   Genes: CLOINNGCF_964249565_10735

34. Nucleoside triphosphate pyrophosphorylase (itp)
   H2O + ITP -> IMP + Diphosphate + H+  (cytosol)
   Genes: CLOINNGCF_964249565_10735

35. Purine-nucleoside phosphorylase (Guanosine)
   Guanosine + Phosphate -> Guanine + Alpha-D-Ribose 1-phosphate  (cytosol)
   Genes: CLOINNGCF_964249565_20200

36. Pyrimidine-nucleoside phosphorylase (uracil)
   Phosphate + Uridine -> Alpha-D-Ribose 1-phosphate + Uracil  (cytosol)
   Genes: CLOINNGCF_964249565_07420

37. UTP cytidine 5'-phosphotransferase
   Cytidine + UTP -> CMP + UDP + H+  (cytosol)
   Genes: CLOINNGCF_964249565_20725

38. DCTP uridine 5'-phosphotransferase
   DCTP + Uridine -> DCDP + UMP + H+  (cytosol)
   Genes: CLOINNGCF_964249565_20725

39. UTP uridine 5'-phosphotransferase
   Uridine + UTP -> UDP + UMP + H+  (cytosol)
   Genes: CLOINNGCF_964249565_20725

40. Uridine kinase (ATP:Uridine)
   ATP + Uridine -> ADP + UMP + H+  (cytosol)
   Genes: CLOINNGCF_964249565_20725

41. Uridine kinase (GTP:Uridine)
   GTP + Uridine -> GDP + UMP + H+  (cytosol)
   Genes: CLOINNGCF_964249565_20725

42. Uridine kinase (ITP:Uridine)
   ITP + Uridine -> IDP + UMP + H+  (cytosol)
   Genes: CLOINNGCF_964249565_20725

43. ITP cytidine 5'-phosphotransferase
   Cytidine + ITP -> CMP + IDP + H+  (cytosol)
   Genes: CLOINNGCF_964249565_01810

Genes: CLOINNGCF_964249565_04905, CLOINNGCF_964249565_14155, CLOINNGCF_964249565_20725, CLOINNGCF_964249565_16340, CLOINNGCF_964249565_01720, CLOINNGCF_964249565_13655, CLOINNGCF_964249565_13660, CLOINNGCF_964249565_11490, CLOINNGCF_964249565_07420, CLOINNGCF_964249565_20200, CLOINNGCF_964249565_13880, CLOINNGCF_964249565_13910, CLOINNGCF_964249565_10735, CLOINNGCF_964249565_01810